Propanoate metabolism in Escherichia coli O81 (strain ED1a)
Subsystem of Path2Models BMID000000141220, a genome-scale metabolic model of Escherichia coli O81 (strain ED1a). It holds 27 reactions and 42 genes.
The model assigns no subsystems; reactions are grouped by the KEGG pathway of their KEGG reaction, so a group may be only a fragment of its pathway. Arrows are two-way because the pipeline did not curate directions.

- H2O + acryloyl-CoA(4-) <-> 3-hydroxypropanoyl-CoA(4-) in the intracellular. 3-Hydroxypropionyl-CoA hydro-lyase (EC 4.2.1.116, 4.2.1.17), encoded by ECED1_2804 or ECED1_4548.
- methylglyoxal + phosphate <-> glycerone phosphate in the intracellular. glycerone-phosphate phosphate-lyase (methylglyoxal-forming) (EC 4.2.3.3), encoded by ECED1_0986 or MetaCyc_GJCU_1002_MONOMER.
- H(+) + malonyl-CoA(5-) + ADP + phosphate <-> acetyl-CoA(4-) + ATP + bicarbonate in the intracellular. Acetyl-CoA:carbon-dioxide ligase (ADP-forming) (EC 6.4.1.2), encoded by ECED1_0191 or ECED1_2780 or ECED1_3906 or ECED1_3907.
- CoA + acetoacetyl-CoA(4-) <-> 2 acetyl-CoA(4-) in the intracellular. Acetyl-CoA:acetyl-CoA C-acetyltransferase (EC 2.3.1.16, 2.3.1.9), encoded by ECED1_2691 or ECED1_3301.
- CoA + 3-oxopropanoate + NAD(+) <-> NADH(2-) + CO(2) + acetyl-CoA(4-) in the intracellular. 3-Oxopropanoate:NAD+ oxidoreductase (decarboxylating, CoA-acetylating) (EC 1.2.1.-, 1.2.1.18, 1.2.1.27), encoded by ECED1_0300.
- CO(2) + acetyl-CoA(4-) + NADPH <-> CoA + 3-oxopropanoate + NADP(+) in the intracellular. 3-Oxopropanoate:NADP+ oxidoreductase (decarboxylating, CoA-acetylating) (EC 1.2.1.-, 1.2.1.18), encoded by ECED1_0300 or MetaCyc_GJCU_315_MONOMER.
- 3-oxopropanoate + L-glutamate <-> beta-alanine zwitterion + 2-oxoglutarate in the intracellular. beta-alanine:2-oxoglutarate aminotransferase (EC 2.6.1.19, 2.6.1.55), encoded by ECED1_3115 or MetaCyc_GJCU_3149_MONOMER.
- 3-oxopropanoate + L-alanine zwitterion <-> beta-alanine zwitterion + pyruvate in the intracellular. L-Alanine:3-oxopropanoate aminotransferase (EC 2.6.1.18), encoded by ECED1_3115.
- pyruvate + succinate(2-) <-> (2S,3R)-3-hydroxybutane-1,2,3-tricarboxylate in the intracellular. (2S,3R)-3-hydroxybutane-1,2,3-tricarboxylate pyruvate-lyase (succinate-forming) (EC 4.1.3.30), encoded by ECED1_0364 or MetaCyc_GJCU_366_MONOMER.
- (2S,3R)-3-hydroxybutane-1,2,3-tricarboxylate <-> (Z)-but-2-ene-1,2,3-tricarboxylate + H2O in the intracellular. (2S,3R)-3-Hydroxybutane-1,2,3-tricarboxylate hydro-lyase (EC 4.2.1.99), encoded by ECED1_0122 or MetaCyc_GJCU_127_MONOMER.
- (2R,3S)-2-methylcitrate <-> (Z)-but-2-ene-1,2,3-tricarboxylate + H2O in the intracellular. 2-Hydroxybutane-1,2,3-tricarboxylate hydro-lyase (EC 4.2.1.79), encoded by ECED1_0366.
- H(+) + malonyl-CoA(5-) + NADPH <-> CoA + 3-oxopropanoate + NADP(+) in the intracellular. 3-oxopropanoate:NADP+ oxidoreductase (CoA-malonylating) (EC 1.2.1.-, 1.2.1.18, 1.2.1.75), encoded by ECED1_0300.
- H(+) + NADH(2-) + 3-oxopropanoate <-> NAD(+) + 3-hydroxypropanoate in the intracellular. 3-hydroxypropanoate:NAD+ oxidoreductase (EC 1.1.1.59), no gene assigned.
- CoA + NAD(+) + (S)-methylmalonate semialdehyde <-> NADH(2-) + CO(2) + propionyl-CoA(4-) in the intracellular. (S)-Methylmalonate semialdehyde:NAD+ oxidoreductase (CoA-propanoylating) (EC 1.2.1.27), encoded by ECED1_0300.
- H(+) + NADH(2-) + propionyl-CoA(4-) <-> CoA + NAD(+) + propanal in the intracellular. propanal:NAD+ oxidoreductase (CoA-acylating) (EC 1.2.1.10, 1.2.1.27), encoded by ECED1_3458.
- H(+) + NADH(2-) + (S)-lactaldehyde <-> propane-1,2-diol + NAD(+) in the intracellular. Propane-1,2-diol:NAD+ oxidoreductase (EC 1.1.1.77), encoded by ECED1_3252.
- H(+) + NADH(2-) + (R)-methylmalonyl-CoA(5-) <-> CoA + NAD(+) + (S)-methylmalonate semialdehyde in the intracellular. 3-Oxopropanoate:NAD+ oxidoreductase (decarboxylating, CoA-acetylating) (EC 1.2.1.18), encoded by ECED1_0300.
- H(+) + NADH(2-) + propanal <-> propan-1-ol + NAD(+) in the intracellular. Propane-1,3-diol:NAD+ 1-oxidoreductase (EC 1.1.1.1, 1.1.1.202), encoded by MetaCyc_GJCU_386_MONOMER or MetaCyc_GJCU_1658_MONOMER or MetaCyc_GJCU_3493_MONOMER or MetaCyc_GJCU_4319_MONOMER.
- CoA + propanoyl phosphate <-> propionyl-CoA(4-) + phosphate in the intracellular. propanoyl-CoA:phosphate propanoyltransferase (EC 2.3.1.8, 2.3.1.n10), encoded by ECED1_2761.
- formate + propionyl-CoA(4-) <-> CoA + 2-oxobutanoate in the intracellular. propanoyl-CoA:formate C-propanoyltransferase (EC 2.3.1.54), encoded by ECED1_0787 or ECED1_0930 or ECED1_3461 or ECED1_3779 or ECED1_4656.
- H(+) + AMP + propionyl-CoA(4-) <-> CoA + propanoyl-AMP(1-) in the intracellular. Propionyladenylate:CoA propionyltransferase (EC 6.2.1.1, 6.2.1.17), encoded by ECED1_0367 or ECED1_4797.
- H(+) + ATP + propionate <-> diphosphate(3-) + propanoyl-AMP(1-) in the intracellular. ATP:propanoate adenylyltransferase (EC 2.8.3.1, 6.2.1.1, 6.2.1.17), encoded by ECED1_0367 or ECED1_4797.
- H2O + oxaloacetate + propionyl-CoA(4-) <-> H(+) + (2R,3S)-2-methylcitrate + CoA in the intracellular. propanoyl-CoA:oxaloacetate C-propanoyltransferase (thioester-hydrolysing, 1-carboxyethyl-forming) (EC 2.3.3.5, 4.1.3.31), encoded by ECED1_0365.
- acetoacetate + acetyl-CoA(4-) <-> acetoacetyl-CoA(4-) + acetate in the intracellular. Acetoacetyl-CoA:acetate CoA-transferase (EC 2.8.3.8), encoded by ECED1_2687 or ECED1_2688.
- ATP + propionate <-> propanoyl phosphate + ADP in the intracellular. ATP:propanoate phosphotransferase (EC 2.7.2.1, 2.7.2.15), encoded by ECED1_3780 or ECED1_2760.
- ADP + phosphate + succinyl-CoA(5-) <-> CoA + succinate(2-) + ATP in the intracellular. Succinate:CoA ligase (ADP-forming) (EC 6.2.1.4, 6.2.1.5), encoded by ECED1_0697 or ECED1_0698 or ECED1_4773 or ECED1_4774.
- H(+) + CoA + succinate(2-) + GTP <-> GDP(2-) + phosphate + succinyl-CoA(5-) in the intracellular. Succinate:CoA ligase (GDP-forming) (EC 6.2.1.4), encoded by ECED1_0697 or ECED1_0698 or ECED1_4773 or ECED1_4774.